Path2Models BMID000000140920: Fructose and mannose metabolism
Organism: Rahnella aquatilis (strain ATCC 33071 / DSM 4594 / JCM 1683 / NBRC 105701 / NCIMB 13365 / CIP 78.65)
26 reactions and 34 genes.
The model assigns no subsystems; reactions are grouped by the KEGG pathway of their KEGG reaction, so a group may be only a fragment of its pathway. Arrows are two-way because the pipeline did not curate directions.

1. D-fructose-1,6-bisphosphate D-glyceraldehyde-3-phosphate-lyase (glycerone-phosphate-forming), EC 4.1.2.13
   D-fructofuranose 1,6-bisphosphate(4-) <-> D-glyceraldehyde 3-phosphate + glycerone phosphate  (intracellular)
   Genes: Rahaq2_3598 or Rahaq2_4960

2. D-glyceraldehyde-3-phosphate aldose-ketose-isomerase, EC 5.3.1.1
   glycerone phosphate <-> D-glyceraldehyde 3-phosphate  (intracellular)
   Genes: Rahaq2_4442

3. D-Fructose 1-phosphate D-glyceraldehyde-3-phosphate-lyase, EC 4.1.2.13
   D-glyceraldehyde + glycerone phosphate <-> D-fructofuranose 1-phosphate(2-)  (intracellular)
   Genes: Rahaq2_3598 or Rahaq2_4960

4. Protein-N(pai)-phosphohistidine:sugar N(pai)-phosphotransferase, EC 2.7.1.69
   2 H(+) + Protein histidine + D-fructofuranose 1-phosphate(2-) <-> beta-D-fructofuranose + Protein N(pi)-phospho-L-histidine  (intracellular)
   Genes: Rahaq2_1411 or Rahaq2_1413

5. Protein-N(pai)-phosphohistidine:sugar N(pai)-phosphotransferase, EC 2.7.1.69
   2 H(+) + Protein histidine + D-sorbitol-6-phosphate <-> D-mannitol + Protein N(pi)-phospho-L-histidine  (intracellular)
   Genes: Rahaq2_0028 or Rahaq2_0029 or Rahaq2_0036

6. Protein-N(pai)-phosphohistidine:sugar N(pai)-phosphotransferase, EC 2.7.1.69
   2 H(+) + D-mannopyranose 6-phosphate(2-) + Protein histidine <-> D-mannopyranose + Protein N(pi)-phospho-L-histidine  (intracellular)
   Genes: Rahaq2_2922 or Rahaq2_2923 or Rahaq2_2924

7. Protein-N(pai)-phosphohistidine:sugar N(pai)-phosphotransferase, EC 2.7.1.69
   2 H(+) + D-glucitol 6-phosphate + Protein histidine <-> D-glucitol + Protein N(pi)-phospho-L-histidine  (intracellular)
   Genes: Rahaq2_3776 or Rahaq2_3777 or Rahaq2_3778

8. ATP:D-mannose 6-phosphotransferase, EC 2.7.1.1, 2.7.1.7
   H(+) + D-mannopyranose 6-phosphate(2-) + ADP <-> D-mannopyranose + ATP  (intracellular)
   Genes: Rahaq2_2922 or Rahaq2_2923 or Rahaq2_2924

9. alpha-D-Glucose aldose-ketose-isomerase, EC 5.3.1.5
   alpha-D-glucose <-> beta-D-fructofuranose  (intracellular)
   Genes: Rahaq2_2592

10. ATP:D-fructose 6-phosphotransferase, EC 2.7.1.1, 2.7.1.4
   H(+) + ADP + beta-D-fructofuranose 6-phosphate(2-) <-> beta-D-fructofuranose + ATP  (intracellular)
   Genes: Rahaq2_3479 or Rahaq2_4786

11. ATP:D-fructose 1-phosphotransferase, EC 2.7.1.3
   H(+) + ADP + D-fructofuranose 1-phosphate(2-) <-> beta-D-fructofuranose + ATP  (intracellular)
   Genes: Rahaq2_1411 or Rahaq2_1413

12. ATP:D-fructose-1-phosphate 6-phosphotransferase, EC 2.7.1.56
   H(+) + D-fructofuranose 1,6-bisphosphate(4-) + ADP <-> ATP + D-fructofuranose 1-phosphate(2-)  (intracellular)
   Genes: Rahaq2_1412

13. L-Rhamnulose-1-phosphate lactaldehyde-lyase, EC 4.1.2.19
   (S)-lactaldehyde + glycerone phosphate <-> L-rhamnulose 1-phosphate(2-)  (intracellular)
   Genes: Rahaq2_3947

14. ATP:L-rhamnulose 1-phosphotransferase, EC 2.7.1.5
   H(+) + L-rhamnulose 1-phosphate(2-) + ADP <-> L-rhamnulose + ATP  (intracellular)
   Genes: Rahaq2_3945

15. L-Rhamnose ketol-isomerase, EC 5.3.1.14
   L-rhamnulose <-> L-rhamnopyranose  (intracellular)
   Genes: Rahaq2_3946

16. ATP:D-fructose-6-phosphate 1-phosphotransferase, EC 2.7.1.11
   H(+) + D-fructofuranose 1,6-bisphosphate(4-) + ADP <-> ATP + beta-D-fructofuranose 6-phosphate(2-)  (intracellular)
   Genes: Rahaq2_4444 or Rahaq2_0487 or Rahaq2_4437

17. D-Fructose-1,6-bisphosphate 1-phosphohydrolase, EC 3.1.3.11
   H2O + D-fructofuranose 1,6-bisphosphate(4-) <-> beta-D-fructofuranose 6-phosphate(2-) + phosphate  (intracellular)
   Genes: Rahaq2_0487 or Rahaq2_4437 or Rahaq2_4444

18. D-Mannitol-1-phosphate:NAD+ 5-oxidoreductase, EC 1.1.1.140, 1.1.1.17
   H(+) + NADH(2-) + beta-D-fructofuranose 6-phosphate(2-) <-> NAD(+) + D-sorbitol-6-phosphate  (intracellular)
   Genes: Rahaq2_0037

19. D-sorbitol-6-phosphate:NAD 2-oxidoreductase, EC 1.1.1.140
   H(+) + NADH(2-) + beta-D-fructofuranose 6-phosphate(2-) <-> D-glucitol 6-phosphate + NAD(+)  (intracellular)
   Genes: Rahaq2_3775

20. D-mannose-6-phosphate aldose-ketose-isomerase, EC 5.3.1.8
   beta-D-fructofuranose 6-phosphate(2-) <-> D-mannopyranose 6-phosphate(2-)  (intracellular)
   Genes: Rahaq2_2323

21. D-mannose 6-phosphate 1,6-phosphomutase, EC 5.4.2.8
   alpha-D-mannose 1-phosphate(2-) <-> D-mannopyranose 6-phosphate(2-)  (intracellular)
   Genes: Rahaq2_3677 or Rahaq2_4322

22. diphosphate:D-fructose-6-phosphate 1-phosphotransferase, EC 2.7.1.90
   H(+) + D-fructofuranose 1,6-bisphosphate(4-) + phosphate <-> diphosphate(3-) + beta-D-fructofuranose 6-phosphate(2-)  (intracellular)
   Genes: Rahaq2_0487 or Rahaq2_4437 or Rahaq2_4444

23. GTP:alpha-D-mannose-1-phosphate guanylyltransferase, EC 2.7.7.13
   H(+) + GTP + alpha-D-mannose 1-phosphate(2-) <-> diphosphate(3-) + GDP-alpha-D-mannose  (intracellular)
   Genes: Rahaq2_0626 or Rahaq2_3678

24. GDP-mannose 4,6-hydro-lyase (GDP-4-dehydro-6-deoxy-D-mannose-forming), EC 4.2.1.47
   H2O + GDP-4-dehydro-6-deoxy-alpha-D-mannose(2-) <-> GDP-alpha-D-mannose  (intracellular)
   Genes: Rahaq2_0609 or Rahaq2_3675

25. GDP:D-mannose-1-phosphate guanylyltransferase, EC 2.7.7.22
   H(+) + GDP-alpha-D-mannose + phosphate <-> H(+) + GDP(2-) + alpha-D-mannose 1-phosphate(2-)  (intracellular)
   Genes: Rahaq2_0626 or Rahaq2_3678

26. alpha-D-mannosyl-3-phosphoglycerate phosphohydrolase, EC 3.1.3.70
   2-(alpha-D-mannosyl)-D-glycerate + phosphate <-> 2-(alpha-D-mannosyl)-3-phosphonatoglycerate(3-) + H2O  (intracellular)
   Genes: Rahaq2_2356